1496.16373.PATRIC.KEGGprot.bhi (csbl/cdifficile_diet_interactions): Starch and sucrose metabolism
Organism: an organism or community that the file does not name
16 reactions and 38 genes.
The model file names no subsystems; reactions are grouped by the subsystem or pathway that their identifiers have in BiGG, VMH, KEGG or MetaCyc, so a group may be only a fragment of its pathway.
Gene identifiers with a prefix, such as rum:CK1_30570, appear to be sequence matches in KEGG and can belong to other species.

1. R06212, EC 2.7.1.69
   Sucrose + Protein N-pros-phosphohistidine <=> 6-Phosphosucrose + Protein histidine  (cytosol)
   Genes: rum:CK1_30570 or wjo:FOL01_1160 or cdf:CD630_04690 or lack:FLP15_11705 or arf:AR1Y2_1023 or ssq:SSUD9_1825

2. Beta-Fructofuranosidase, EC 3.2.1.26
   H2O + 6-Phosphosucrose <=> D-glucose-6-phosphate + D-Fructose  (cytosol)
   Genes: bcoh:BC6307_05690

3. Protein-N(pai)-phosphohistidine:sugar N(pai)-phosphotransferase, EC 2.7.1.69
   Maltose + Protein N-pros-phosphohistidine <=> maltose-6-phosphate + Protein histidine  (cytosol)
   Genes: cdf:CD630_30300 or pdc:CDIF630_03341 or cdf:CD630_30270 or cdf:CD630_31030 or cdf:CD630_30610 or cdf:CD630_25100 or cdf:CD630_13360 or cdc:CD196_2357

4. Maltose-6'-phosphate 6-phosphoglucohydrolase, EC 3.2.1.122
   H2O + maltose-6-phosphate <=> ALPHA-D-GLUCOSE + 6-O-phosphonato-alpha-D-glucopyranose  (cytosol)
   Genes: pdc:CDIF630_01494 or elp:P12B_c3817 or cdf:CD630_30600 or cdf:CD630_08640 or cdf:CD630_25090

5. maltose glucohydrolase, EC 3.2.1.20
   H2O + Maltose <=> 2 ALPHA-D-GLUCOSE  (cytosol)
   Genes: cdf:CD630_04680 or bif:N288_07385

6. R06088, EC 3.2.1.20, 3.2.1.26, 3.2.1.48
   H2O + Sucrose <=> FRUCTOSE + ALPHA-D-GLUCOSE  (cytosol)
   Genes: cdf:CD630_04680 or bcoh:BC6307_05690 or bif:N288_07385

7. Alpha,Alpha-Trehalose-6-Phosphate Phosphoglucohydrolase, EC 3.2.1.122
   H2O + Trehalose 6-phosphate <=> ALPHA-D-GLUCOSE + 6-O-phosphonato-alpha-D-glucopyranose  (cytosol)
   Genes: pdc:CDIF630_01494 or elp:P12B_c3817 or cdf:CD630_30600 or cdf:CD630_08640 or cdf:CD630_30910 or cdf:CD630_25090

8. Maltose:phosphate 1-beta-D-glucosyltransferase, EC 2.4.1.8
   beta-D-Glucose 1-phosphate + ALPHA-D-GLUCOSE => Phosphate + Maltose  (cytosol)
   Genes: cdf:CD630_21880

9. Alpha,Alpha-Trehalose:Orthophosphate Beta-D-Glucosyltransferase, EC 2.4.1.64
   beta-D-Glucose 1-phosphate + ALPHA-D-GLUCOSE => Phosphate + TRHL  (cytosol)
   Genes: cdf:CD630_31290

10. rxn11965, EC 2.7.1.69
   TRHL + Protein N-pros-phosphohistidine <=> Trehalose 6-phosphate + Protein histidine  (cytosol)
   Genes: pdc:CDIF630_03341 or cdf:CD630_30270 or cdf:CD630_31030 or sdg:SDE12394_10440 or cpas:Clopa_0496 or cdc:CD196_2357

11. Hexokinase, EC 2.7.1.1, 2.7.1.4
   ATP + FRUCTOSE <=> ADP + H+ + 6-O-phosphonato-beta-D-fructofuranose  (cytosol)
   Genes: cdf:CD630_18060

12. D-Glucoside glucohydrolase, EC 3.2.1.21
   D-Glucoside + H2O <=> ROH + D-Glucose  (cytosol)
   Genes: lxy:O159_27230 or now:GBF35_11770 or noa:BKM31_32915

13. Cellobiose Glucohydrolase, EC 3.2.1.21
   CELB + H2O <=> 2 beta-D-Glucose  (cytosol)
   Genes: lxy:O159_27230 or now:GBF35_11770 or noa:BKM31_32915

14. beta-D-Glucose 1-phosphate 1,6-phosphomutase, EC 5.4.2.6
   beta-D-Glucose 1-phosphate <=> beta-D-Glucose 6-phosphate  (cytosol)
   Genes: cdf:CD630_21890 or cbe:Cbei_1772 or cdf:CD630_31280

15. Adenosine Diphosphate Glucose Pyrophosphorylase, EC 2.7.7.27
   ATP + Glucose-1-phosphate => ADPglucose + PPi  (cytosol)
   Genes: cdf:CD630_08830 or cdf:CD630_08820

16. 1,4-alpha-D-Glucan:orthophosphate alpha-D-glucosyltransferase, EC 2.4.1.1
   Amylose + Glucose-1-phosphate <=> Starch + Phosphate  (cytosol)
   Genes: pdc:CDIF630_01005 or theu:HPC62_18380

Genes: cdf:CD630_30300, pdc:CDIF630_03341, cdf:CD630_30270, cdf:CD630_31030, cdf:CD630_30610, cdf:CD630_25100, cdf:CD630_13360, cdc:CD196_2357, sdg:SDE12394_10440, cpas:Clopa_0496, rum:CK1_30570, wjo:FOL01_1160, cdf:CD630_04690, lack:FLP15_11705, arf:AR1Y2_1023, ssq:SSUD9_1825, lxy:O159_27230, now:GBF35_11770, noa:BKM31_32915, cdf:CD630_04680, bif:N288_07385, bcoh:BC6307_05690, cdf:CD630_21890, cbe:Cbei_1772, cdf:CD630_31280, pdc:CDIF630_01494, elp:P12B_c3817, cdf:CD630_30600, cdf:CD630_08640, cdf:CD630_25090, cdf:CD630_30910, cdf:CD630_21880, cdf:CD630_18060, cdf:CD630_08830, cdf:CD630_08820, pdc:CDIF630_01005, theu:HPC62_18380, cdf:CD630_31290